reduced_model_S7 (LewisLabUCSD/iCHO3K): CITRIC ACID CYCLE
Organism: an organism or community that the file does not name
19 reactions and 27 genes.

reaction | equation | compartment | EC | gene rule | PMID
ICDHyr: isocitrate dehydrogenase (NADP) | NADP+ + isocitrate <=> H+ + NADPH + oxalatosuccinate(3-) | cytosol | 1.1.1.42 | Idh1 or LOC100761102 | -
FUM: fumarase | fumarate + h2o <=> (s)-malate(2-) | cytosol | 4.2.1.2 | Fh | -
MDH: malate dehydrogenase | NAD+ + (s)-malate(2-) <=> H+ + NADH + oxaloacetate | cytosol | 1.1.1.299, 1.1.1.37 | Mdh1b or Mdh1 | -
ICDHy: isocitrate dehydrogenase (NADP) | NADP+ + isocitrate => 2-oxoglutarate + co2 + NADPH | cytosol | - | Idh1 or LOC100761102 | -
ICDHyp: Isocitrate dehydrogenase (NADP+) | isocitrate + NADP+ => 2-oxoglutarate + co2 + NADPH | peroxisome | 1.1.1.42 | Idh1 or LOC100761102 | -
MDHx: malate dehydrogenase, peroxisomal | (s)-malate(2-) + NAD+ <=> oxaloacetate + H+ + NADH | peroxisome | - | Mdh1b or Mdh1 | -
r0509: Succinate:Ubiquinone Oxidoreductase | succinate + ubiquinone-10 => ubiquinol-10 + fumarate | mitochondrion | - | Sdha and Sdhb and Sdhc and Sdhd | -
FUMm: fumarase, mitochondrial | h2o + fumarate <=> (s)-malate(2-) | mitochondrion | 4.2.1.2 | Fh | -
MDHm: malate dehydrogenase, mitochondrial | NAD+ + (s)-malate(2-) <=> H+ + oxaloacetate + NADH | mitochondrion | 1.1.1.299, 1.1.1.37 | Mdh2 | -
CSm: citrate synthase | h2o + acetyl-coa + oxaloacetate => CoA + H+ + citrate | mitochondrion | 2.3.3.1, 2.3.3.16, 2.3.3.3 | Cs | -
ACONTam: Aconitase (half-reaction A, Citrate hydro-lyase) | citrate <=> h2o + cis-aconitate | mitochondrion | - | Aco2 | -
ACONTbm: Aconitase (half-reaction B, Isocitrate hydro-lyase) | isocitrate <=> h2o + cis-aconitate | mitochondrion | - | Aco2 | -
ACONTm: Aconitate hydratase | citrate <=> isocitrate | mitochondrion | 4.2.1.3 | Aco2 | -
ICDHxm: Isocitrate dehydrogenase (NAD+) | NAD+ + isocitrate => 2-oxoglutarate + NADH + co2 | mitochondrion | 1.1.1.286, 1.1.1.41 | (Idh3a and Idh3b and Idh3g) or LOC100772968 | -
AKGDm: 2-oxoglutarate dehydrogenase | CoA + 2-oxoglutarate + NAD+ => NADH + co2 + succinyl-coa | mitochondrion | 1.2.1.52, 1.2.4.2, 1.8.1.4 | (Dld or LOC113833384) and Dlst and (Ogdh or Ogdhl) | -
SUCOAS1m: Succinate--CoA ligase (GDP-forming) | CoA + succinate + gtp c10h12n5o14p3 <=> phosphate + succinyl-coa + gdp c10h12n5o11p2 | mitochondrion | 6.2.1.4 | Suclg1 and Suclg2 | -
SUCOASm: Succinate--CoA ligase (ADP-forming) | CoA + succinate + atp c10h12n5o13p3 <=> adp c10h12n5o10p2 + phosphate + succinyl-coa | mitochondrion | 6.2.1.5 | Suclg1 and Sucla2 | -
ICDHyrm: Isocitrate dehydrogenase (NADP+) | NADP+ + isocitrate <=> 2-oxoglutarate + co2 + NADPH | mitochondrion | - | Idh2 or LOC100764431 | -
r0081: L-Alanine:2-oxoglutarate aminotransferase Glutamate metabolism / Alanine and aspartate metabolism EC:2.6.1.2 | l-alanine + 2-oxoglutarate <=> pyruvate + l-glutamate(1-) | mitochondrion | - | Gpt2 | -